A KEGG organism pathway
Organism: Porphyrobacter sp. HT-58-2 (Prokaryotes > Bacteria > Alphaproteobacteria > Porphyrobacter)
Derived from the reference map by orthology, which does not show that the pathway is active here.

## Reactions
- 1-Hydroxymethylnaphthalene => 1-Naphthaldehyde. 1-Hydroxymethylnaphthalene + NAD+ <=> 1-Naphthaldehyde + NADH + H+ (R06917, EC 1.1.1.1). Catalysed by S-(hydroxymethyl)glutathione dehydrogenase / alcohol dehydrogenase: CHX26_03945, CHX26_05710.
- (2-Naphthyl)methanol => 2-Naphthaldehyde. (2-Naphthyl)methanol + NAD+ <=> 2-Naphthaldehyde + NADH + H+ (R06927, EC 1.1.1.1). Catalysed by S-(hydroxymethyl)glutathione dehydrogenase / alcohol dehydrogenase: CHX26_03945, CHX26_05710.

This pathway is Naphthalene degradation - Porphyrobacter sp. HT-58-2.
KEGG pathway phz00626
Class: Metabolism > Xenobiotics biodegradation and metabolism
